AGORA2 Escherichia coli NA114: Urea cycle
Organism: Escherichia coli NA114
8 reactions and 17 genes.

- Acetyl-CoA + L-glutamate -> N-acetyl-L-glutamate(2-) + CoA + H+ in the cytosol. N-acetylglutamate synthase (EC 2.3.1.1), encoded by 1033813.3.2897_1.peg.
- N(2)-acetyl-L-ornithine + H2O <-> Acetate + Ornithine in the cytosol. Acetylornithine deacetylase, reversible (EC 3.5.1.14, 3.5.1.16), encoded by 1033813.3.1805_10.peg or 1033813.3.2711_14.peg or 1033813.3.3493_8.peg.
- L-arginine + Glycine <-> guanidinoacetic acid + Ornithine in the cytosol. Glycine Amidinotransferase, Cytosolic (EC 2.1.4.1), encoded by ECNA114_RS07065 or ECNA114_RS24020 or ECNA114_RS00425 or ECNA114_RS11545.
- Carbamoyl phosphate + Ornithine <-> L-citrulline + H+ + phosphate in the cytosol. ornithine carbamoyltransferase (EC 2.1.3.3), encoded by 1033813.3.4521_21.peg.
- H+ + Ornithine -> CO2 + Putrescine in the cytosol. Ornithine Decarboxylase (EC 4.1.1.17), encoded by (WP_000839781.1 or ECNA114_RS01135 or WP_001531487.1 or ECNA114_RS18010) or (ECNA114_RS18650 or WP_001120720.1).
- S-Adenosylmethioninamine + Putrescine -> 5-Methylthioadenosine + H+ + Spermidine in the cytosol. Spermidine Synthase (EC 2.5.1.16), encoded by ECNA114_RS07740.
- 2-acetamido-5-oxopentanoate + NADP+ + phosphate <-> N-acetyl-L-gamma-glutamyl phosphate(3-) + H+ + NADPH in the cytosol. N-acetyl-g-glutamyl-phosphate reductase (EC 1.2.1.38), encoded by 1033813.3.4138_5.peg.
- L-Glutamate 5-semialdehyde -> 1-Pyrroline-5-carboxylate + H2O + H+ in the cytosol. L-Glutamate 5-Semialdehyde Dehydratase (Spontaneous), no gene assigned.